Pathway: Biotin metabolism - Staphylococcus aureus subsp. aureus JH1 (MRSA/VSSA)
KEGG pathway sah00780
Organism: Staphylococcus aureus subsp. aureus JH1 (MRSA/VSSA) (Prokaryotes > Bacteria > Bacilli > Staphylococcus)
Derived from the reference map by orthology, which does not show that the pathway is active here.
Class: Metabolism > Metabolism of cofactors and vitamins

Biotin (vitamin H or vitamin B7) is the essential cofactor of biotin-dependent carboxylases, such as pyruvate carboxylase and acetyl-CoA carboxylase. Mammals cannot synthesize biotin, while in bacteria, fungi, and plants it is synthesized from pimelate thioester through different pathways. In E. coli and many organisms, pimelate thioester is derived from malonyl-ACP. The pathway starts with the methylation to malonyl-ACP methyl ester, followed by the fatty acid chain elongation cycle to form pimeloyl-ACP methyl ester, which is then demethylated to form pimeloyl-ACP. Pimeloyl-ACP is converted to biotin through the final four steps in the biotin bicyclic ring assembly, which are conserved among biotin-producing organisms. In B. subtilis, biotin is derived from pimeloyl-ACP formed by oxidative cleavage of long-chain acyl-ACPs. Some bacteria synthesize biotin from pimeloyl-CoA derived from pimelate. Biotin is covalently attached to biotin-dependent carboxylase by biotin protein ligase, also known as holocarboxylase synthase in mammals, to form an active holocarboxylase. After degradation of the biotinylated carboxylase into biocytin, it is further degraded by biotinidase to release free biotin, which is recycled in holocarboxylase synthesis. Biotin is catabolized by beta-oxidation of the valeric acid side chain or oxidation of sulfur in the heterocyclic ring.

Biotin biosynthesis, pimeloyl-ACP/CoA => biotin (module M00123, complete in this genome)
1. Pimeloyl-[acyl-carrier protein] => 8-Amino-7-oxononanoate. Pimeloyl-[acyl-carrier protein] + L-Alanine <=> 8-Amino-7-oxononanoate + Acyl-carrier protein + CO2 (R10124, EC 2.3.1.47). Catalysed by 8-amino-7-oxononanoate synthase: SaurJH1_2498.
2. New starting compound: Pimeloyl-CoA => 8-Amino-7-oxononanoate. Pimeloyl-CoA + L-Alanine <=> 8-Amino-7-oxononanoate + CoA + CO2 (R03210, EC 2.3.1.47). Catalysed by 8-amino-7-oxononanoate synthase: SaurJH1_2498.
3. 8-Amino-7-oxononanoate => 7,8-Diaminononanoate. S-Adenosyl-L-methionine + 8-Amino-7-oxononanoate <=> S-Adenosyl-4-methylthio-2-oxobutanoate + 7,8-Diaminononanoate (R03231, EC 2.6.1.62). Catalysed by adenosylmethionine---8-amino-7-oxononanoate aminotransferase: SaurJH1_2500.
4. 7,8-Diaminononanoate => Dethiobiotin. ATP + 7,8-Diaminononanoate + CO2 <=> ADP + Orthophosphate + Dethiobiotin (R03182, EC 6.3.3.3). Catalysed by dethiobiotin synthetase: SaurJH1_2501.
5. Dethiobiotin => Biotin. Dethiobiotin + Sulfur donor + 2 S-Adenosyl-L-methionine + 2 e- + 2 H+ <=> Biotin + 2 L-Methionine + 2 5'-Deoxyadenosine (R01078, EC 2.8.1.6). Catalysed by biotin synthase: SaurJH1_2499.

Pimeloyl-ACP biosynthesis, BioC-BioH pathway, malonyl-ACP => pimeloyl-ACP (module M00572, partly present)
1. Malonyl-[acyl-carrier protein] => Malonyl-[acp] methyl ester. Reaction R09543. No gene is listed for this step.
2. Malonyl-[acp] methyl ester => 3-Ketoglutaryl-[acp] methyl ester. Malonyl-[acp] methyl ester + Malonyl-[acyl-carrier protein] <=> 3-Ketoglutaryl-[acp] methyl ester + CO2 + Acyl-carrier protein (R10115, EC 2.3.1.179). Catalysed by 3-oxoacyl-[acyl-carrier-protein] synthase II: SaurJH1_1002.
3. 3-Ketoglutaryl-[acp] methyl ester => 3-Hydroxyglutaryl-[acp] methyl ester. 3-Ketoglutaryl-[acp] methyl ester + NADPH + H+ <=> 3-Hydroxyglutaryl-[acp] methyl ester + NADP+ (R10116, EC 1.1.1.100). Catalysed by 3-oxoacyl-[acyl-carrier protein] reductase: SaurJH1_1315, SaurJH1_1366.
4. 3-Hydroxyglutaryl-[acp] methyl ester => Enoylglutaryl-[acp] methyl ester. 3-Hydroxyglutaryl-[acp] methyl ester <=> Enoylglutaryl-[acp] methyl ester + H2O (R10117, EC 4.2.1.59). Catalysed by 3-hydroxyacyl-[acyl-carrier-protein] dehydratase: SaurJH1_2173.
5. Enoylglutaryl-[acp] methyl ester => Glutaryl-[acp] methyl ester. Enoylglutaryl-[acp] methyl ester + NADPH + H+ <=> Glutaryl-[acp] methyl ester + NADP+ (R10118, EC 1.3.1.10). Catalysed by enoyl-[acyl-carrier protein] reductase I: SaurJH1_1028.
6. Glutaryl-[acp] methyl ester => 3-Ketopimeloyl-[acp] methyl ester. Glutaryl-[acp] methyl ester + Malonyl-[acyl-carrier protein] <=> 3-Ketopimeloyl-[acp] methyl ester + CO2 + Acyl-carrier protein (R10119, EC 2.3.1.179). Catalysed by 3-oxoacyl-[acyl-carrier-protein] synthase II: SaurJH1_1002.
7. 3-Ketopimeloyl-[acp] methyl ester => 3-Hydroxypimeloyl-[acp] methyl ester. 3-Ketopimeloyl-[acp] methyl ester + NADPH + H+ <=> 3-Hydroxypimeloyl-[acp] methyl ester + NADP+ (R10120, EC 1.1.1.100). Catalysed by 3-oxoacyl-[acyl-carrier protein] reductase: SaurJH1_1315, SaurJH1_1366.
8. 3-Hydroxypimeloyl-[acp] methyl ester => Enoylpimeloyl-[acp] methyl ester. 3-Hydroxypimeloyl-[acp] methyl ester <=> Enoylpimeloyl-[acp] methyl ester + H2O (R10121, EC 4.2.1.59). Catalysed by 3-hydroxyacyl-[acyl-carrier-protein] dehydratase: SaurJH1_2173.
9. Enoylpimeloyl-[acp] methyl ester => Pimeloyl-[acyl-carrier protein] methyl ester. Enoylpimeloyl-[acp] methyl ester + NADPH + H+ <=> Pimeloyl-[acyl-carrier protein] methyl ester + NADP+ (R10122, EC 1.3.1.10). Catalysed by enoyl-[acyl-carrier protein] reductase I: SaurJH1_1028.
10. Pimeloyl-[acyl-carrier protein] methyl ester => Pimeloyl-[acyl-carrier protein]. Reaction R09725. No gene is listed for this step.

Further reactions
  Pimelate => Pimeloyl-CoA. ATP + Pimelate + CoA <=> AMP + Diphosphate + Pimeloyl-CoA (R03209, EC 6.2.1.14). Catalysed by 6-carboxyhexanoate--CoA ligase: SaurJH1_2497.
  8-Amino-7-(carboxyamino)nonanoate => Dethiobiotin. 8-Amino-7-(carboxyamino)nonanoate + ATP <=> Dethiobiotin + ADP + Orthophosphate (R12934, EC 6.3.3.3). Catalysed by dethiobiotin synthetase: SaurJH1_2501.
  Biotin => Biotinyl-5'-AMP. ATP + Biotin <=> Diphosphate + Biotinyl-5'-AMP (R01074, EC 6.3.4.15). Catalysed by BirA family transcriptional regulator, biotin operon repressor / biotin---[acetyl-CoA-carboxylase] ligase: SaurJH1_1544.
  Biotinyl-5'-AMP => Holo-[carboxylase]. Biotinyl-5'-AMP + Apo-[carboxylase] <=> AMP + Holo-[carboxylase] (R05145, EC 6.3.4.15). Catalysed by BirA family transcriptional regulator, biotin operon repressor / biotin---[acetyl-CoA-carboxylase] ligase: SaurJH1_1544.

Modules complete in this genome
  Biotin biosynthesis, pimeloyl-ACP/CoA => biotin (M00123)
  Biotin biosynthesis, BioW pathway, pimelate => pimeloyl-CoA => biotin (M00577)
